Pathway: Citrate cycle (TCA cycle) - Brachybacterium sp. P6-10-X1
KEGG pathway brx00020
Organism: Brachybacterium sp. P6-10-X1 (Prokaryotes > Bacteria > Actinomycetota > Brachybacterium)
Projected from a reference pathway through KEGG orthologs, so not all of it need apply to this organism.
Class: Metabolism > Carbohydrate metabolism

The citrate cycle (TCA cycle, Krebs cycle) is an important aerobic pathway for the final steps of the oxidation of carbohydrates and fatty acids. The cycle starts with acetyl-CoA, the activated form of acetate, derived from glycolysis and pyruvate oxidation for carbohydrates and from beta oxidation of fatty acids. The two-carbon acetyl group in acetyl-CoA is transferred to the four-carbon compound of oxaloacetate to form the six-carbon compound of citrate. In a series of reactions two carbons in citrate are oxidized to CO2 and the reaction pathway supplies NADH for use in the oxidative phosphorylation and other metabolic processes. The pathway also supplies important precursor metabolites including 2-oxoglutarate. At the end of the cycle the remaining four-carbon part is transformed back to oxaloacetate. According to the genome sequence data, many organisms seem to lack genes for the full cycle, but contain genes for specific segments.

Citrate cycle (TCA cycle, Krebs cycle) (module M00009, complete in this genome)
1) Acetyl-CoA + Oxaloacetate <=> Citrate. Citrate + CoA <=> Acetyl-CoA + H2O + Oxaloacetate (R00351, EC 2.3.3.1, 2.3.3.5). Catalysed by citrate synthase: BH708_19290; 2-methylcitrate synthase: BH708_00400.
2) Citrate <=> Isocitrate. Citrate <=> cis-Aconitate + H2O (R01325, EC 4.2.1.3). Catalysed by aconitate hydratase A / 2-methylisocitrate dehydratase: BH708_01740. Then: Isocitrate <=> cis-Aconitate + H2O (R01900, EC 4.2.1.3). Catalysed by aconitate hydratase A / 2-methylisocitrate dehydratase: BH708_01740. Alternatively: Citrate <=> Isocitrate (R01324, EC 4.2.1.3). Catalysed by aconitate hydratase A / 2-methylisocitrate dehydratase: BH708_01740.
3) Isocitrate => 2-Oxoglutarate. Isocitrate + NADP+ <=> Oxalosuccinate + NADPH + H+ (R01899, EC 1.1.1.42). Catalysed by isocitrate dehydrogenase: BH708_07220. Then: Oxalosuccinate <=> 2-Oxoglutarate + CO2 (R00268, EC 1.1.1.42). Catalysed by isocitrate dehydrogenase: BH708_07220. Alternatively: Isocitrate + NADP+ <=> 2-Oxoglutarate + CO2 + NADPH + H+ (R00267, EC 1.1.1.42). Catalysed by isocitrate dehydrogenase: BH708_07220.
4) 2-Oxoglutarate + Enzyme N6-(lipoyl)lysine => [Dihydrolipoyllysine-residue succinyltransferase] S-succinyldihydrolipoyllysine. 2-Oxoglutarate + Thiamin diphosphate <=> 3-Carboxy-1-hydroxypropyl-ThPP + CO2 (R00621, EC 1.2.4.2). Catalysed by multifunctional 2-oxoglutarate metabolism enzyme: kgd (BH708_05725). Then: 3-Carboxy-1-hydroxypropyl-ThPP + Enzyme N6-(lipoyl)lysine <=> [Dihydrolipoyllysine-residue succinyltransferase] S-succinyldihydrolipoyllysine + Thiamin diphosphate (R03316, EC 1.2.4.2). Catalysed by multifunctional 2-oxoglutarate metabolism enzyme: kgd. Alternatively: 2-Oxoglutarate + Enzyme N6-(lipoyl)lysine <=> [Dihydrolipoyllysine-residue succinyltransferase] S-succinyldihydrolipoyllysine + CO2 (R01700, EC 1.2.4.2). Catalysed by multifunctional 2-oxoglutarate metabolism enzyme: kgd.
5) [Dihydrolipoyllysine-residue succinyltransferase] S-succinyldihydrolipoyllysine <=> Succinyl-CoA + Enzyme N6-(dihydrolipoyl)lysine. Succinyl-CoA + Enzyme N6-(dihydrolipoyl)lysine <=> CoA + [Dihydrolipoyllysine-residue succinyltransferase] S-succinyldihydrolipoyllysine (R02570, EC 2.3.1.61). Catalysed by multifunctional 2-oxoglutarate metabolism enzyme: kgd.
6) Enzyme N6-(dihydrolipoyl)lysine <=> Enzyme N6-(lipoyl)lysine. Enzyme N6-(dihydrolipoyl)lysine + NAD+ <=> Enzyme N6-(lipoyl)lysine + NADH + H+ (R07618, EC 1.8.1.4). Catalysed by dihydrolipoyl dehydrogenase: BH708_03655.
7) Succinyl-CoA <=> Succinate. ATP + Succinate + CoA <=> ADP + Orthophosphate + Succinyl-CoA (R00405, EC 6.2.1.5). Catalysed by succinyl-CoA synthetase alpha subunit: BH708_18355; succinyl-CoA synthetase beta subunit: BH708_18350.
8) Succinate <=> Fumarate. Quinone + Succinate <=> Hydroquinone + Fumarate (R02164, EC 1.3.5.1). Catalysed by succinate dehydrogenase flavoprotein subunit: BH708_06880, BH708_12605; succinate dehydrogenase iron-sulfur subunit: BH708_06885; succinate dehydrogenase cytochrome b subunit: BH708_06870; succinate dehydrogenase membrane anchor subunit: BH708_06875.
9) Fumarate <=> (S)-Malate. (S)-Malate <=> Fumarate + H2O (R01082, EC 4.2.1.2). Catalysed by fumarate hydratase, class II: aspA (BH708_07975).
10) (S)-Malate => Oxaloacetate. (S)-Malate + NAD+ <=> Oxaloacetate + NADH + H+ (R00342, EC 1.1.1.37). Catalysed by malate dehydrogenase: BH708_14835. Alternatively: (S)-Malate + Quinone <=> Oxaloacetate + Hydroquinone (R00361, EC 1.1.5.4). Catalysed by malate dehydrogenase (quinone): BH708_00915.

Pyruvate oxidation, pyruvate => acetyl-CoA (module M00307, complete in this genome)
1) Pyruvate + Thiamin diphosphate => 2-(alpha-Hydroxyethyl)thiamine diphosphate. Pyruvate + Thiamin diphosphate <=> 2-(alpha-Hydroxyethyl)thiamine diphosphate + CO2 (R00014, EC 1.2.4.1). Catalysed by pyruvate dehydrogenase E1 component subunit alpha: BH708_06005; pyruvate dehydrogenase E1 component subunit beta: BH708_06010; pyruvate dehydrogenase E1 component: BH708_03805.
2) 2-(alpha-Hydroxyethyl)thiamine diphosphate + Enzyme N6-(lipoyl)lysine <=> [Dihydrolipoyllysine-residue acetyltransferase] S-acetyldihydrolipoyllysine + Thiamin diphosphate (R03270, EC 1.2.4.1). Catalysed by pyruvate dehydrogenase E1 component subunit alpha: BH708_06005; pyruvate dehydrogenase E1 component subunit beta: BH708_06010; pyruvate dehydrogenase E1 component: BH708_03805.
3) [Dihydrolipoyllysine-residue acetyltransferase] S-acetyldihydrolipoyllysine <=> Acetyl-CoA + Enzyme N6-(dihydrolipoyl)lysine. Acetyl-CoA + Enzyme N6-(dihydrolipoyl)lysine <=> CoA + [Dihydrolipoyllysine-residue acetyltransferase] S-acetyldihydrolipoyllysine (R02569, EC 2.3.1.12). Catalysed by pyruvate dehydrogenase E2 component (dihydrolipoyllysine-residue acetyltransferase): BH708_03660, BH708_06015.
  Alternative to steps 1-3: Pyruvate => Acetyl-CoA. Pyruvate + CoA + NAD+ <=> Acetyl-CoA + CO2 + NADH + H+ (R00209, EC 1.2.1.104). Catalysed by pyruvate dehydrogenase E1 component subunit alpha: BH708_06005; pyruvate dehydrogenase E1 component subunit beta: BH708_06010; pyruvate dehydrogenase E1 component: BH708_03805; dihydrolipoyl dehydrogenase: BH708_03655; pyruvate dehydrogenase E2 component (dihydrolipoyllysine-residue acetyltransferase): BH708_03660, BH708_06015.
4) Enzyme N6-(dihydrolipoyl)lysine <=> Enzyme N6-(lipoyl)lysine. Reaction R07618 (BH708_03655), as in step 6 of module M00009.

Compounds on the reference map, across all species
Pyruvate; Acetyl-CoA; 2-Oxoglutarate; Oxaloacetate; Succinate; Thiamin diphosphate; Phosphoenolpyruvate; Succinyl-CoA; Fumarate; (S)-Malate; Citrate; Isocitrate; cis-Aconitate; 2-(alpha-Hydroxyethyl)thiamine diphosphate; Oxalosuccinate; 3-Carboxy-1-hydroxypropyl-ThPP; Enzyme N6-(lipoyl)lysine; Enzyme N6-(dihydrolipoyl)lysine; [Dihydrolipoyllysine-residue succinyltransferase] S-succinyldihydrolipoyllysine; [Dihydrolipoyllysine-residue acetyltransferase] S-acetyldihydrolipoyllysine

Modules complete in this genome
  Citrate cycle, first carbon oxidation, oxaloacetate => 2-oxoglutarate (M00010)
  Citrate cycle, second carbon oxidation, 2-oxoglutarate => oxaloacetate (M00011)
  Citrate cycle (TCA cycle, Krebs cycle) (M00009)
  Pyruvate oxidation, pyruvate => acetyl-CoA (M00307)
  Methylcitrate cycle (M00982)

Related pathways
  Glycolysis / Gluconeogenesis; Ascorbate and aldarate metabolism; Fatty acid biosynthesis; Fatty acid degradation; Oxidative phosphorylation; Arginine biosynthesis; Alanine, aspartate and glutamate metabolism; Valine, leucine and isoleucine degradation; Tyrosine metabolism; D-Amino acid metabolism; Glyoxylate and dicarboxylate metabolism
